blankName (saracardoso/Metabolic_Models): Glycosylphosphatidylinositol (GPI)-anchor biosynthesis
Organism: Homo sapiens
29 reactions and 25 genes.

reaction | equation | compartment | EC | gene rule | PMID
MAR08379 | PI pool + UDP-N-acetylglucosamine → H+ + N-acetyl-D-glucosaminylphosphatidylinositol + UDP | cytosol | 2.4.1.198 | (PIGQ and PIGH and PIGC and PIGA) or HERC3 or PYURF or PIGP or PIGY | -
MAR08380 | H2O + N-acetyl-D-glucosaminylphosphatidylinositol → 6-(alpha-D-glucosaminyl)-1-phosphatidyl-1D-myo-inositol + acetate | cytosol | 3.5.1.89 | PIGL | -
MAR08381 | 6-(alpha-D-glucosaminyl)-1-phosphatidyl-1D-myo-inositol + palmitoyl-CoA → CoA + glucosaminyl-acylphosphatidylinositol | cytosol | 2.3.-.- | PIGW | -
MAR07185 | PI pool + UDP-N-acetylglucosamine → H+ + N-acetyl-D-glucosaminylphosphatidylinositol + UDP | endoplasmic reticulum | 2.4.1.198 | (PIGQ and PIGH and PIGC and PIGA) or HERC3 or PYURF or PIGP or PIGY | -
MAR07186 | H2O + N-acetyl-D-glucosaminylphosphatidylinositol → 6-(alpha-D-glucosaminyl)-1-phosphatidyl-1D-myo-inositol + acetate | endoplasmic reticulum | 3.5.1.89 | PIGL | -
MAR07187 | 6-(alpha-D-glucosaminyl)-1-phosphatidyl-1D-myo-inositol + palmitoyl-CoA → CoA + glucosaminyl-acylphosphatidylinositol | endoplasmic reticulum | 2.3.-.- | PIGW | -
MAR08383 | dolichyl-phosphate-D-mannose + glucosaminyl-acylphosphatidylinositol → dolichyl-phosphate + H+ + mgacpail heparan sulfate | endoplasmic reticulum | 2.4.1.- | PIGM and PIGX | -
MAR08384 | dolichyl-phosphate-D-mannose + mgacpail heparan sulfate → dolichyl-phosphate + H+ + m2gacpail heparan sulfate | endoplasmic reticulum | 2.4.1.- | PIGV | -
MAR08385 | dolichyl-phosphate-D-mannose + m2gacpail heparan sulfate → dolichyl-phosphate + H+ + m3gacpail heparan sulfate | endoplasmic reticulum | 2.4.1.- | PIGB | -
MAR08393 | m3gacpail heparan sulfate + PE-LD pool → 1,2-diacylglycerol-LD-PE pool + em3gacpail heparan sulfate | endoplasmic reticulum | - | PIGF or PIGO or PIGG | - Closed in the default model.
MAR08395 | em3gacpail heparan sulfate + PE-LD pool → 1,2-diacylglycerol-LD-PE pool + emem2gacpail heparan sulfate | endoplasmic reticulum | - | PIGF or PIGG | - Closed in the default model.
MAR08399 | emem2gacpail heparan sulfate + PE-LD pool → 1,2-diacylglycerol-LD-PE pool + gpi heparan sulfate | endoplasmic reticulum | 2.7.-.- | PIGN | - Closed in the default model.
MAR08404 | glycophosphatidylinositol-(GPI)-anchored-protein-precursor + gpi heparan sulfate → gpi_prot heparan sulfate + gpi_sig | endoplasmic reticulum | - | PIGS and PIGU and PIGT and PIGK and GPAA1 | -
MAR08405 | gpi_prot heparan sulfate + H2O → dgpi_prot heparan sulfate + H+ + palmitate | endoplasmic reticulum | 3.1.-.- | PGAP1 | -
MAR08397 | em3gacpail heparan sulfate + PE-LD pool → 1,2-diacylglycerol-LD-PE pool + em2emgacpail heparan sulfate | endoplasmic reticulum | 2.7.-.- | PIGN | - Closed in the default model.
MAR08390 | dolichyl-phosphate-D-mannose + em2emgacpail heparan sulfate → dolichyl-phosphate + H+ + mem2emgacpail heparan sulfate | endoplasmic reticulum | 2.4.1.- | PIGZ | -
MAR08407 | glycophosphatidylinositol-(GPI)-anchored-protein-precursor + mem2emgacpail heparan sulfate → gpi_sig + mem2emgacpail_prot heparan sulfate | endoplasmic reticulum | - | PIGS and PIGU and PIGT and PIGK and GPAA1 | -
MAR08398 | em2emgacpail heparan sulfate + PE-LD pool → 1,2-diacylglycerol-LD-PE pool + gpi heparan sulfate | endoplasmic reticulum | - | PIGF or PIGG | -
MAR08402 | em2emgacpail heparan sulfate + glycophosphatidylinositol-(GPI)-anchored-protein-precursor → em2emgacpail_prot heparan sulfate + gpi_sig | endoplasmic reticulum | - | PIGS and PIGU and PIGT and PIGK and GPAA1 | -
MAR08403 | em2emgacpail_prot heparan sulfate + H2O → dem2emgacpail_prot heparan sulfate + H+ + palmitate | endoplasmic reticulum | 3.1.-.- | PGAP1 | -
MAR08394 | m3gacpail heparan sulfate + PE-LD pool → 1,2-diacylglycerol-LD-PE pool + m2emgacpail heparan sulfate | endoplasmic reticulum | 2.7.-.- | PIGN | -
MAR08389 | dolichyl-phosphate-D-mannose + m2emgacpail heparan sulfate → dolichyl-phosphate + H+ + m3emgacpail heparan sulfate | endoplasmic reticulum | 2.4.1.- | PIGZ | - Closed in the default model.
MAR08401 | m3emgacpail heparan sulfate + PE-LD pool → 1,2-diacylglycerol-LD-PE pool + mem2emgacpail heparan sulfate | endoplasmic reticulum | - | PIGF or PIGO or PIGG | - Closed in the default model.
MAR08396 | m2emgacpail heparan sulfate + PE-LD pool → 1,2-diacylglycerol-LD-PE pool + em2emgacpail heparan sulfate | endoplasmic reticulum | - | PIGF or PIGO or PIGG | -
MAR08406 | glycophosphatidylinositol-(GPI)-anchored-protein-precursor + m3gacpail heparan sulfate → gpi_sig + m3gacpail_prot heparan sulfate | endoplasmic reticulum | - | PIGS and PIGU and PIGT and PIGK and GPAA1 | -
MAR08392 | m2gacpail heparan sulfate + PE-LD pool → 1,2-diacylglycerol-LD-PE pool + memgacpail heparan sulfate | endoplasmic reticulum | 2.7.-.- | PIGN | - Closed in the default model.
MAR08388 | dolichyl-phosphate-D-mannose + memgacpail heparan sulfate → dolichyl-phosphate + H+ + m2emgacpail heparan sulfate | endoplasmic reticulum | 2.4.1.- | PIGB | - Closed in the default model.
MAR08391 | mgacpail heparan sulfate + PE-LD pool → 1,2-diacylglycerol-LD-PE pool + emgacpail heparan sulfate | endoplasmic reticulum | 2.7.-.- | PIGN | - Closed in the default model.
MAR08387 | dolichyl-phosphate-D-mannose + emgacpail heparan sulfate → dolichyl-phosphate + H+ + memgacpail heparan sulfate | endoplasmic reticulum | 2.4.1.- | PIGV | - Closed in the default model.